One subsystem of Path2Models BMID000000142663, a genome-scale metabolic model of Glaciecola psychrophila 170: 17 reactions and 10 genes.
The model assigns no subsystems; reactions are grouped by the KEGG pathway of their KEGG reaction, so a group may be only a fragment of its pathway. Arrows are two-way because the pipeline did not curate directions.

1. Succinate-semialdehyde:NADP+ oxidoreductase, EC 1.2.1.16, 1.2.1.79
   2 H(+) + succinate(2-) + NADPH <-> 4-oxobutanoate + H2O + NADP(+)  (intracellular)
   Genes: C427_4058

2. Succinate-semialdehyde:NAD+ oxidoreductase, EC 1.2.1.16, 1.2.1.24
   2 H(+) + NADH(2-) + succinate(2-) <-> 4-oxobutanoate + H2O + NAD(+)  (intracellular)
   Genes: C427_4058

3. 3,4-dihydroxyphenylethyleneglycol:NAD+ oxidoreductase, EC 1.1.1.1
   3,4-dihydroxyphenylethyleneglycol + NAD(+) <-> H(+) + NADH(2-) + 3,4-dihydroxymandelaldehyde  (intracellular)
   Genes: C427_1938 or C427_3955

4. 4-[(1R)-2-Amino-1-hydroxyethyl]-1,2-benzenediol:oxygen oxidoreductase(deaminating)(flavin-containing), EC 1.4.3.4
   H(+) + H2O + dioxygen + noradrenaline <-> H(+) + NH4(+) + 3,4-dihydroxymandelaldehyde + hydrogen peroxide  (intracellular)
   Genes: C427_3115

5. 4-[(1R)-1-Hydroxy-2-(methylamino)ethyl]-1,2-benzenediol:oxygen oxidoreductase(deaminating)(flavin-containing), EC 1.4.3.4
   H2O + R-adrenaline + dioxygen <-> 3,4-dihydroxymandelaldehyde + hydrogen peroxide + methylammonium  (intracellular)
   Genes: C427_3115

6. L-Metanephrine:oxygen oxidoreductase (deaminating) (flavin-containing), EC 1.4.3.4
   H(+) + H2O + dioxygen + Metanephrine <-> H(+) + 3-methoxy-4-hydroxyphenylglycolaldehyde + hydrogen peroxide + methylammonium  (intracellular)
   Genes: C427_3115

7. L-Normetanephrine:oxygen oxidoreductase (deaminating) (copper-containing), EC 1.4.3.4
   H2O + dioxygen + L-Normetanephrine <-> NH4(+) + 3-methoxy-4-hydroxyphenylglycolaldehyde + hydrogen peroxide  (intracellular)
   Genes: C427_3115

8. 4-(2-Aminoethyl)-1,2-benzenediol:oxygen oxidoreductase(deaminating)(flavin-containing), EC 1.4.3.21, 1.4.3.4, 1.4.3.6, 1.4.9.2
   H2O + dopamine + dioxygen <-> 3,4-dihydroxyphenylacetaldehyde + NH4(+) + hydrogen peroxide  (intracellular)
   Genes: C427_3115

9. 3-Methoxytyramine:oxygen oxidoreductase (deaminating) (copper-containing), EC 1.4.3.4
   H2O + 3-methoxytyramine + dioxygen <-> NH4(+) + hydrogen peroxide + (4-hydroxy-3-methoxyphenyl)acetaldehyde  (intracellular)
   Genes: C427_3115

10. Tyramine:oxygen oxidoreductase(deaminating)(flavin-containing), EC 1.4.3.21, 1.4.3.22, 1.4.3.4, 1.4.3.6, 1.4.9.2
   H2O + dioxygen + tyramine <-> NH4(+) + hydrogen peroxide + (4-hydroxyphenyl)acetaldehyde  (intracellular)
   Genes: C427_3115

11. L-Tyrosine:oxygen oxidoreductase (deaminating), EC 1.4.3.2
   H(+) + H2O + dioxygen + L-tyrosine zwitterion <-> H(+) + NH4(+) + 3-(4-hydroxyphenyl)pyruvate + hydrogen peroxide  (intracellular)
   Genes: C427_1196 or C427_3913

12. 4-Hydroxyphenylpyruvate:oxygen oxidoreductase (hydroxylating,decarboxylating), EC 1.13.11.27
   CO(2) + homogentisate <-> 3-(4-hydroxyphenyl)pyruvate + dioxygen  (intracellular)
   Genes: C427_3162

13. L-tyrosine:2-oxoglutarate aminotransferase, EC 2.6.1.1, 2.6.1.5, 2.6.1.57, 2.6.1.9
   2-oxoglutarate + L-tyrosine zwitterion <-> 3-(4-hydroxyphenyl)pyruvate + L-glutamate  (intracellular)
   Genes: C427_1196 or C427_3913

14. L-tyrosine:pyruvate aminotransferase, EC 2.6.1.58
   pyruvate + L-tyrosine zwitterion <-> 3-(4-hydroxyphenyl)pyruvate + L-alanine zwitterion  (intracellular)
   Genes: C427_1196 or C427_3913

15. Homogentisate:oxygen 1,2-oxidoreductase (decyclizing), EC 1.13.11.5
   H(+) + 4-maleylacetoacetate <-> homogentisate + dioxygen  (intracellular)
   Genes: C427_2176

16. 5-Carboxymethyl-2-hydroxymuconate delta2,delta4-2-oxo,delta3-isomerase, EC 5.3.3.10
   (3E)-5-oxopent-3-ene-1,2,5-tricarboxylate <-> 5-Carboxy-2-oxohept-3-enedioate  (intracellular)
   Genes: C427_3508

17. 4-fumarylacetoacetate fumarylhydrolase, EC 3.7.1.2
   H2O + 4-fumarylacetoacetate(2-) <-> H(+) + acetoacetate + fumarate(2-)  (intracellular)
   Genes: C427_2175

Subsystem: Tyrosine metabolism